GCA_036503815.1 (dienerlab/2026_strain_course): 4-aminobutanoate degradation V
Organism: an organism or community that the file does not name
12 reactions and 6 genes.

reaction | equation | compartment | EC | gene rule | PMID
rxn01056_c0: lactoyl-CoA:propanoate CoA-transferase | Propionate + Lactoyl-CoA ⇌ H+ + L-Lactate + Propionyl-CoA | cytosol | 2.8.3.1, 2.8.3.8 | AP027764_1_2181 or AP027764_1_4060 | -
rxn00677_c0: Acetyl-CoA:propanoate CoA-transferase | Acetyl-CoA + Propionate ⇌ Acetate + Propionyl-CoA | cytosol | 2.8.3.1, 2.8.3.8 | AP027764_1_2181 or AP027764_1_4060 | -
rxn00875_c0: Butanoyl-CoA:acetate CoA-transferase | Acetate + Butyryl-CoA ⇌ Acetyl-CoA + Butyrate | cytosol | 2.8.3.1, 2.8.3.8 | AP027764_1_2181 or AP027764_1_4060 | -
rxn00990_c0: Acetoacetyl-CoA:acetate CoA-transferase | Acetate + Acetoacetyl-CoA ⇌ Acetyl-CoA + Acetoacetate | cytosol | 2.8.3.1, 2.8.3.8 | AP027764_1_2181 or AP027764_1_4060 | -
rxn03798_c0: rxn03798 | Acetate + Lactoyl-CoA ⇌ H+ + L-Lactate + Acetyl-CoA | cytosol | 2.8.3.1, 2.8.3.8 | AP027764_1_2181 or AP027764_1_4060 | -
rxn07623_c0: 3-hydroxy-5-oxohexanoyl-CoA:acetate CoA-transferase | H+ + Acetyl-CoA + 3-Hydroxy-5-oxohexanoate ⇌ Acetate + 3-Hydroxy-5-oxohexanoyl-CoA | cytosol | 2.8.3.1, 2.8.3.8 | AP027764_1_2181 or AP027764_1_4060 | -
rxn05833_c0: Acyl-CoA:acetate CoA-transferase | Acetate + Acyl-CoA → H+ + Acetyl-CoA + Alkanate | cytosol | 2.8.3.1, 2.8.3.8 | AP027764_1_2181 or AP027764_1_4060 | -
rxn08733_c0: Acetyl-CoA:hexanoate-CoA transferase | Acetyl-CoA + Hexanoate ⇌ Acetate + Hexanoyl-CoA | cytosol | 2.8.3.1, 2.8.3.8 | AP027764_1_2181 or AP027764_1_4060 | -
rxn01201_c0: 4-Hydroxybutanoate:NAD+ oxidoreductase | NAD + 4-Hydroxybutanoate ⇌ H+ + NADH + 4-Oxobutanoate | cytosol | 1.1.1.61 | AP027764_1_4377 | -
rxn01204_c0: 4-Aminobutanoate:2-oxoglutarate aminotransferase | 2-Oxoglutarate + GABA ⇌ L-Glutamate + 4-Oxobutanoate | cytosol | 2.6.1.19 | AP027764_1_1131 or AP027764_1_2540 | -
rxn00182_c0: L-Glutamate:NAD+ oxidoreductase (deaminating) | H2O + NAD + L-Glutamate ⇌ H+ + NH3 + NADH + 2-Oxoglutarate | cytosol | 1.4.1.3 | AP027764_1_2116 | -
rxn00657_c0: beta-alanine:2-oxoglutarate aminotransferase | 2-Oxoglutarate + beta-Alanine ⇌ L-Glutamate + 3-Oxopropanoate | cytosol | 2.6.1.19 | AP027764_1_1131 or AP027764_1_2540 | -